A KEGG organism pathway
Organism: Streptococcus pyogenes Manfredo (serotype M5) (Prokaryotes > Bacteria > Bacilli > Streptococcus)
Projected from a reference pathway through KEGG orthologs, so not all of it need apply to this organism.

Genes:
- mutS (SpyM51780): DNA mismatch repair protein MutS [K03555]
- mutS2 (SpyM50289): putative DNA mismatch repair protein [K07456]
- mutL (SpyM51763): DNA mismatch repair protein MutL [K03572]
- pcrA (SpyM50823): putative ATP-dependent DNA helicase [K03657; EC 5.6.2.4]
- xseA (SpyM50620): putative exodeoxyribonuclease VII large subunit [K03601; EC 3.1.11.6]
- xseB (SpyM50621): putative exodeoxyribonuclease VII small subunit [K03602; EC 3.1.11.6]
- SpyM51080: putative single-stranded-DNA-specific exonuclease [K07462; EC 3.1.-.-]
- ssb (SpyM50296): single strand binding protein (SSB) [K03111]
- SpyM50099: putative single stranded DNA-binding protein [K03111]
- dnaE (SpyM50811): DNA polymerase III alpha subunit [K02337; EC 2.7.7.7]
- polC (SpyM51644): DNA polymerase III PolC-type [K03763; EC 2.7.7.7]
- dnaN (SpyM50002): DNA polymerase III, beta chain [K02338; EC 2.7.7.7]
- dnaH (SpyM50748): DNA polymerase III subunit gamma/tau [K02343; EC 2.7.7.7]
- SpyM50713: putative DNA polymerase III delta subunit [K02340; EC 2.7.7.7]
- holB (SpyM51527): putative DNA polymerase III, delta' subunit [K02341; EC 2.7.7.7]
- SpyM50268: putative exonuclease [K02342; EC 2.7.7.7]
- lig (SpyM51235): DNA ligase [K01972; EC 6.5.1.2]

Name of this pathway: Mismatch repair - Streptococcus pyogenes Manfredo (serotype M5)
KEGG pathway spf03430
Class: Genetic Information Processing > Replication and repair

DNA mismatch repair (MMR) is a highly conserved biological pathway that plays a key role in maintaining genomic stability. MMR corrects DNA mismatches generated during DNA replication, thereby preventing mutations from becoming permanent in dividing cells. MMR also suppresses homologous recombination and was recently shown to play a role in DNA damage signaling. Defects in MMR are associated with genome-wide instability, predisposition to certain types of cancer including HNPCC, resistance to certain chemotherapeutic agents, and abnormalities in meiosis and sterility in mammalian systems. The Escherichia coli MMR pathway has been extensively studied and is well characterized. In E. coli, the mismatch-activated MutS-MutL-ATP complex licenses MutH to incise the nearest unmethylated GATC sequence. UvrD and an exonuclease generate a gap. This gap is filled by pol III and DNA ligase. The GATC sites are then methylated by Dam. Several human MMR proteins have been identified based on their homology to E. coli MMR proteins. These include human homologs of MutS and MutL. Although E. coli MutS and MutL proteins are homodimers, human MutS and MutL homologs are heterodimers. The role of hemimethylated dGATC sites as a signal for strand discrimination is not conserved from E. coli to human. Human MMR is presumed to be nick-directed in vivo, and is thought to discriminate daughter and template strands using a strand-specific nick.
